gapfilled_cpd00099_c0 (C-CoMP-STC/GEM-mit1002): Pantothenate and CoA biosynthesis
Organism: an organism or community that the file does not name
15 reactions and 12 genes.
The model file names no subsystems; reactions are grouped by the subsystem or pathway that their identifiers have in BiGG, VMH, KEGG or MetaCyc, so a group may be only a fragment of its pathway.

1. ATP:pantothenate 4'-phosphotransferase (rxn12510_c0), EC 2.7.1.33
   ATP + PAN => ADP + H+ + 4-phosphopantothenate  (cytosol)
   Genes: 3422

2. (R)-4'-Phosphopantothenate:L-cysteine ligase (rxn09177_c0), EC 6.3.2.5
   CTP + L-Cysteine + 4-phosphopantothenate => PPi + CMP + 2 H+ + (R)-4'-Phosphopantothenoyl-L-cysteine  (cytosol)
   Genes: 44

3. N-[(R)-4'-Phosphopantothenoyl]-L-cysteine carboxy-lyase (rxn02341_c0), EC 4.1.1.36
   H+ + (R)-4'-Phosphopantothenoyl-L-cysteine => CO2 + Phosphopantetheine  (cytosol)
   Genes: 44

4. ATP:pantetheine-4'-phosphate adenylyltransferase (rxn02175_c0), EC 2.7.7.3
   ATP + Phosphopantetheine => PPi + Dephospho-CoA  (cytosol)
   Genes: 54

5. ATP:dephospho-CoA 3'-phosphotransferase (rxn00100_c0), EC 2.7.1.24
   ATP + Dephospho-CoA => ADP + CoA + H+  (cytosol)
   Genes: 2909

6. (R)-4'-Phosphopantothenate:L-cysteine ligase (rxn12512_c0), EC 6.3.2.5, 6.3.2.51
   ATP + L-Cysteine + 4-phosphopantothenate => PPi + AMP + 2 H+ + (R)-4'-Phosphopantothenoyl-L-cysteine  (cytosol)
   Genes: 44

7. ATP:pantothenate 4'-phosphotransferase (rxn03047_c0), EC 2.7.1.33
   ATP + N-Pantothenoylcysteine => ADP + H+ + (R)-4'-Phosphopantothenoyl-L-cysteine  (cytosol)
   Genes: 3422

8. (R)-Pantoate:NADP+ 2-oxidoreductase (rxn01790_c0), EC 1.1.1.169
   NADP + Pantoate <=> NADPH + H+ + 2-Dehydropantoate  (cytosol)
   Genes: 1304 or 1183 or 1998

9. 5,10-Methylenetetrahydrofolate:3-methyl-2-oxobutanoate hydroxymethyltransferase (rxn00912_c0), EC 2.1.2.11
   H2O + 3-Methyl-2-oxobutanoate + 5-10-Methylenetetrahydrofolate <=> Tetrahydrofolate + 2-Dehydropantoate  (cytosol)
   Genes: 3573

10. ATP:pantothenate 4'-phosphotransferase (rxn02128_c0), EC 2.7.1.33, 2.7.1.34
   ATP + Pantetheine => ADP + H+ + Phosphopantetheine  (cytosol)
   Genes: 3422

11. pyruvate:pyruvate acetaldehydetransferase (decarboxylating) (rxn00003_c0), EC 2.2.1.6
   2 Pyruvate + H+ => CO2 + ALCTT  (cytosol)

12. 2,3-Dihydroxy-3-methylbutanoate:NADP+ oxidoreductase (isomerizing) (rxn02186_c0), EC 1.1.1.86
   NADPH + H+ + ALCTT <=> NADP + 2,3-Dihydroxy-isovalerate  (cytosol)
   Genes: 3924

13. 2,3-Dihydroxy-3-methylbutanoate hydro-lyase (rxn00898_c0), EC 4.2.1.9
   2,3-Dihydroxy-isovalerate => H2O + 3-Methyl-2-oxobutanoate  (cytosol)
   Genes: 3920

14. [Acyl-carrier-protein] 4'-pantetheine-phosphohydrolase (rxn06022_c0), EC 3.1.4.14
   H2O + ACP => 2 H+ + Phosphopantetheine + apo-ACP  (cytosol)
   Genes: 2434

15. CoA:apo-[acyl-carrier-protein] pantetheinephosphotransferase (rxn06023_c0), EC 2.7.8.-, 2.7.8.7
   CoA + apo-ACP <=> Adenosine 3-5-bisphosphate + ACP  (cytosol)
   Genes: 772